Pathway: Nucleotide metabolism - Yersinia pseudotuberculosis 1
KEGG pathway ypc01232
Organism: Yersinia pseudotuberculosis 1 (Prokaryotes > Bacteria > Enterobacteria > Yersinia)
Derived from the reference map by orthology, which does not show that the pathway is active here.
Class: Pathway map

Deoxyribonucleotide biosynthesis, ADP/GDP/CDP/UDP => dATP/dGTP/dCTP/dUTP (module M00053, complete in this genome):
(1) ADP => dADP. dADP + Thioredoxin disulfide + H2O <=> Thioredoxin + ADP (R02017, EC 1.17.4.1). Catalysed by ribonucleoside-diphosphate reductase alpha chain: BZ23_2543, BZ23_854; ribonucleoside-diphosphate reductase beta chain: BZ23_2544, nrdB (BZ23_853).
(2) dADP <=> dATP. ATP + dADP <=> ADP + dATP (R01137, EC 2.7.4.6). Catalysed by nucleoside-diphosphate kinase: ndk (BZ23_2431).
(3) New starting compound: GDP => dGDP. dGDP + Thioredoxin disulfide + H2O <=> GDP + Thioredoxin (R02019, EC 1.17.4.1). Catalysed by ribonucleoside-diphosphate reductase alpha chain: BZ23_2543, BZ23_854; ribonucleoside-diphosphate reductase beta chain: BZ23_2544, nrdB.
(4) dGDP <=> dGTP. ATP + dGDP <=> ADP + dGTP (R01857, EC 2.7.4.6). Catalysed by nucleoside-diphosphate kinase: ndk.
(5) New starting compound: CDP => dCDP. dCDP + Thioredoxin disulfide + H2O <=> Thioredoxin + CDP (R02024, EC 1.17.4.1). Catalysed by ribonucleoside-diphosphate reductase alpha chain: BZ23_2543, BZ23_854; ribonucleoside-diphosphate reductase beta chain: BZ23_2544, nrdB.
(6) dCDP <=> dCTP. ATP + dCDP <=> ADP + dCTP (R02326, EC 2.7.4.6). Catalysed by nucleoside-diphosphate kinase: ndk.
(7) New starting compound: UDP <=> dUDP. dUDP + Thioredoxin disulfide + H2O <=> Thioredoxin + UDP (R02018, EC 1.17.4.1). Catalysed by ribonucleoside-diphosphate reductase alpha chain: BZ23_2543, BZ23_854; ribonucleoside-diphosphate reductase beta chain: BZ23_2544, nrdB.
(8) dUDP <=> dUTP. ATP + dUDP <=> ADP + dUTP (R02331, EC 2.7.4.6). Catalysed by nucleoside-diphosphate kinase: ndk.

Pyrimidine deoxyribonucleotide biosynthesis, UDP => dTTP (module M00938, complete in this genome):
(1) UDP <=> dUDP. Reaction R02018 (BZ23_2543, BZ23_854, BZ23_2544, nrdB), as in step 7 of module M00053.
(2) dUDP <=> dUTP. Reaction R02331 (ndk), as in step 8 of module M00053.
(3) dUTP => dUMP. dUTP + H2O <=> dUMP + Diphosphate (R02100, EC 3.6.1.23). Catalysed by dUTP diphosphatase: dut (BZ23_3660).
(4) dUMP => dTMP. dUMP + 5,10-Methylenetetrahydrofolate <=> Dihydrofolate + dTMP (R02101, EC 2.1.1.45). Catalysed by thymidylate synthase: thyA (BZ23_2630).
(5) dTMP => dTDP. ATP + dTMP <=> ADP + dTDP (R02094, EC 2.7.4.9). Catalysed by dTMP kinase: tmk (BZ23_2046).
(6) dTDP <=> dTTP. ATP + dTDP <=> ADP + dTTP (R02093, EC 2.7.4.6). Catalysed by nucleoside-diphosphate kinase: ndk.

Guanine ribonucleotide biosynthesis, IMP => GDP,GTP (module M00050, complete in this genome):
(1) IMP => Xanthosine 5'-phosphate. IMP + NAD+ + H2O <=> Xanthosine 5'-phosphate + NADH + H+ (R01130, EC 1.1.1.205). Catalysed by IMP dehydrogenase: guaB (BZ23_2419).
(2) Xanthosine 5'-phosphate => GMP. ATP + Xanthosine 5'-phosphate + Ammonia <=> AMP + Diphosphate + GMP (R01230, EC 6.3.5.2). Catalysed by GMP synthase (glutamine-hydrolysing): guaA (BZ23_2418). Alternatively: ATP + Xanthosine 5'-phosphate + L-Glutamine + H2O <=> AMP + Diphosphate + GMP + L-Glutamate (R01231, EC 6.3.5.2). Catalysed by GMP synthase (glutamine-hydrolysing): guaA.
(3) GMP <=> GDP. ATP + GMP <=> ADP + GDP (R00332, EC 2.7.4.8). Catalysed by guanylate kinase: gmk (BZ23_3653).
(4) GDP <=> GTP. ATP + GDP <=> ADP + GTP (R00330, EC 2.7.4.6). Catalysed by nucleoside-diphosphate kinase: ndk.

Pyrimidine ribonucleotide biosynthesis, UMP => UDP/UTP,CDP/CTP (module M00052, complete in this genome):
(1) UMP <=> UDP. ATP + UMP <=> ADP + UDP (R00158, EC 2.7.4.22). Catalysed by uridylate kinase: pyrH (BZ23_2595).
(2) UDP <=> UTP. ATP + UDP <=> ADP + UTP (R00156, EC 2.7.4.6). Catalysed by nucleoside-diphosphate kinase: ndk.
(3) UTP => CTP. ATP + UTP + Ammonia <=> ADP + Orthophosphate + CTP (R00571, EC 6.3.4.2). Catalysed by CTP synthase: pyrG (BZ23_230). Alternatively: ATP + UTP + L-Glutamine + H2O <=> ADP + Orthophosphate + CTP + L-Glutamate (R00573, EC 6.3.4.2). Catalysed by CTP synthase: pyrG.
(4) CTP <=> CDP. ATP + CDP <=> ADP + CTP (R00570, EC 2.7.4.6). Catalysed by nucleoside-diphosphate kinase: ndk.

Adenine ribonucleotide biosynthesis, IMP => ADP,ATP (module M00049, complete in this genome):
(1) IMP => N6-(1,2-Dicarboxyethyl)-AMP. GTP + IMP + L-Aspartate <=> GDP + Orthophosphate + N6-(1,2-Dicarboxyethyl)-AMP (R01135, EC 6.3.4.4). Catalysed by adenylosuccinate synthase: purA (BZ23_4075).
(2) N6-(1,2-Dicarboxyethyl)-AMP => AMP. N6-(1,2-Dicarboxyethyl)-AMP <=> Fumarate + AMP (R01083, EC 4.3.2.2). Catalysed by adenylosuccinate lyase: purB (BZ23_2010).
(3) AMP <=> ADP. ATP + AMP <=> 2 ADP (R00127, EC 2.7.4.3). Catalysed by adenylate kinase: adk (BZ23_515).
(4) ADP <=> ATP. ATP + NDP <=> ADP + Nucleoside triphosphate (R00331, EC 2.7.4.6). Catalysed by nucleoside-diphosphate kinase: ndk.

Adenine ribonucleotide degradation, AMP => Urate (module M00958, partly present):
(1) AMP => IMP. Reaction R00181. No gene is listed for this step.
(2) IMP => Inosine. IMP + H2O <=> Inosine + Orthophosphate (R01126, EC 3.1.3.5, 3.1.3.-). Catalysed by 5'-nucleotidase: BZ23_650; 5'/3'-nucleotidase: surE (BZ23_249); 5'-nucleotidase / UDP-sugar diphosphatase: BZ23_539; GMP/IMP 5'-nucleotidase: BZ23_3380.
(3) From the substrate of step 1: AMP => Adenosine. AMP + H2O <=> Adenosine + Orthophosphate (R00183, EC 3.1.3.5). Catalysed by 5'-nucleotidase: BZ23_650; 5'/3'-nucleotidase: surE; 5'-nucleotidase / UDP-sugar diphosphatase: BZ23_539.
(4) Adenosine => Inosine. Adenosine + H2O <=> Inosine + Ammonia (R01560, EC 3.5.4.4). Catalysed by adenosine deaminase: add (BZ23_1746); purine-nucleoside/S-methyl-5'-thioadenosine phosphorylase / adenosine deaminase: BZ23_364.
(5) Inosine <=> Hypoxanthine. Inosine + Orthophosphate <=> Hypoxanthine + alpha-D-Ribose 1-phosphate (R01863, EC 2.4.2.1). Catalysed by purine-nucleoside phosphorylase: xapA (BZ23_795); purine-nucleoside phosphorylase: deoD (BZ23_59); purine-nucleoside/S-methyl-5'-thioadenosine phosphorylase / adenosine deaminase: BZ23_364; purine/pyrimidine-nucleoside phosphorylase: BZ23_433.
(6) Hypoxanthine => Xanthine. Reaction R01768 or R01769. No gene is listed for this step.
(7) Xanthine => Urate. Reaction R02103 or R02107. No gene is listed for this step.

Guanine ribonucleotide degradation, GMP => Urate (module M00959, partly present):
(1) GMP => Guanosine. GMP + H2O <=> Guanosine + Orthophosphate (R01227, EC 3.1.3.5, 3.1.3.-). Catalysed by 5'-nucleotidase: BZ23_650; 5'/3'-nucleotidase: surE; 5'-nucleotidase / UDP-sugar diphosphatase: BZ23_539; GMP/IMP 5'-nucleotidase: BZ23_3380.
(2) Guanosine <=> Guanine. Guanosine + Orthophosphate <=> Guanine + alpha-D-Ribose 1-phosphate (R02147, EC 2.4.2.1). Catalysed by purine-nucleoside phosphorylase: xapA; purine-nucleoside phosphorylase: deoD; purine-nucleoside/S-methyl-5'-thioadenosine phosphorylase / adenosine deaminase: BZ23_364; purine/pyrimidine-nucleoside phosphorylase: BZ23_433.
(3) Guanine => Xanthine. Reaction R01676. No gene is listed for this step.
(4) Xanthine => Urate. Reaction R02103 or R02107. No gene is listed for this step.

Further reactions:
- AMP => Adenine. AMP + H2O <=> Adenine + D-Ribose 5-phosphate (R00182, EC 3.2.2.4). Catalysed by AMP nucleosidase: amn (BZ23_1779); pyrimidine/purine-5'-nucleotide nucleosidase: BZ23_2607.
- Adenine <=> AMP. AMP + Diphosphate <=> Adenine + 5-Phospho-alpha-D-ribose 1-diphosphate (R00190, EC 2.4.2.7). Catalysed by adenine phosphoribosyltransferase: BZ23_3487, apt (BZ23_510).
- Hypoxanthine => IMP. IMP + Diphosphate <=> Hypoxanthine + 5-Phospho-alpha-D-ribose 1-diphosphate (R01132, EC 2.4.2.8). Catalysed by hypoxanthine phosphoribosyltransferase: hpt (BZ23_200).
- GMP => IMP. IMP + Ammonia + NADP+ <=> GMP + NADPH + H+ (R01134, EC 1.7.1.7). Catalysed by GMP reductase: guaC (BZ23_180).
- dGTP => Deoxyguanosine. dGTP + H2O <=> Deoxyguanosine + Triphosphate (R01856, EC 3.1.5.1). Catalysed by dGTPase: dgt (BZ23_225).
- dGMP => Deoxyguanosine. dGMP + H2O <=> Deoxyguanosine + Orthophosphate (R01968, EC 3.1.3.5, 3.1.3.89). Catalysed by 5'-nucleotidase: BZ23_650; 5'/3'-nucleotidase: surE; 5'-nucleotidase: BZ23_673; 5'-deoxynucleotidase: BZ23_2170; 5'-nucleotidase / UDP-sugar diphosphatase: BZ23_539.
- Deoxyguanosine <=> Guanine. Deoxyguanosine + Orthophosphate <=> Guanine + 2-Deoxy-D-ribose 1-phosphate (R01969, EC 2.4.2.1). Catalysed by purine-nucleoside phosphorylase: xapA; purine-nucleoside phosphorylase: deoD.
- Guanine => GMP. GMP + Diphosphate <=> Guanine + 5-Phospho-alpha-D-ribose 1-diphosphate (R01229, EC 2.4.2.22, 2.4.2.8). Catalysed by hypoxanthine phosphoribosyltransferase: hpt; xanthine phosphoribosyltransferase: gpt (BZ23_423).
- dGMP <=> dGDP. ATP + dGMP <=> ADP + dGDP (R02090, EC 2.7.4.8). Catalysed by guanylate kinase: gmk.
- CMP => Cytosine. CMP + H2O <=> Cytosine + D-Ribose 5-phosphate (R00510, EC 3.2.2.10). Catalysed by pyrimidine/purine-5'-nucleotide nucleosidase: BZ23_2607.
- Cytosine => Uracil. Cytosine + H2O <=> Uracil + Ammonia (R00974, EC 3.5.4.1). Catalysed by cytosine/creatinine deaminase: codA (BZ23_3359).
- Uracil => UMP. UMP + Diphosphate <=> Uracil + 5-Phospho-alpha-D-ribose 1-diphosphate (R00966, EC 2.4.2.9). Catalysed by uracil phosphoribosyltransferase: upp (BZ23_2381).
- UMP => Uridine. UMP + H2O <=> Uridine + Orthophosphate (R00963, EC 3.1.3.5, 3.1.3.-). Catalysed by 5'-nucleotidase: BZ23_650; 5'/3'-nucleotidase: surE; pyrimidine 5'-nucleotidase: BZ23_1786; 5'-nucleotidase / UDP-sugar diphosphatase: BZ23_539.
- Uridine => UMP. ATP + Uridine <=> ADP + UMP (R00964, EC 2.7.1.48). Catalysed by uridine kinase: udk (BZ23_1153).
- UMP => Uracil. UMP + H2O <=> Uracil + D-Ribose 5-phosphate (R12955, EC 3.2.2.10). Catalysed by pyrimidine/purine-5'-nucleotide nucleosidase: BZ23_2607.
- Uridine => UMP. GTP + Uridine <=> GDP + UMP (R00968, EC 2.7.1.48). Catalysed by uridine kinase: udk.
- Uridine <=> Uracil. Uridine + Orthophosphate <=> Uracil + alpha-D-Ribose 1-phosphate (R01876, EC 2.4.2.2, 2.4.2.3). Catalysed by uridine phosphorylase: udp (BZ23_3878); purine/pyrimidine-nucleoside phosphorylase: BZ23_433.
- CMP => Cytidine. CMP + H2O <=> Cytidine + Orthophosphate (R00511, EC 3.1.3.5, 3.1.3.-). Catalysed by 5'-nucleotidase: BZ23_650; 5'/3'-nucleotidase: surE; pyrimidine 5'-nucleotidase: BZ23_1786; 5'-nucleotidase / UDP-sugar diphosphatase: BZ23_539.
- Cytidine => CMP. ATP + Cytidine <=> ADP + CMP (R00513, EC 2.7.1.48). Catalysed by uridine kinase: udk.
- CMP <=> CDP. ATP + CMP <=> ADP + CDP (R00512, EC 2.7.4.25). Catalysed by CMP/dCMP kinase: cmk (BZ23_1027).
- Cytidine => CMP. GTP + Cytidine <=> GDP + CMP (R00517, EC 2.7.1.48). Catalysed by uridine kinase: udk.
- Cytidine => Uridine. Cytidine + H2O <=> Uridine + Ammonia (R01878, EC 3.5.4.5). Catalysed by cytidine deaminase: cdd (BZ23_1144).
- Cytidine <=> Cytosine. Cytidine + Orthophosphate <=> Cytosine + alpha-D-Ribose 1-phosphate (R02296, EC 2.4.2.2). Catalysed by purine/pyrimidine-nucleoside phosphorylase: BZ23_433.
- dCTP => dCMP. dCTP + H2O <=> dCMP + Diphosphate (R01668, EC 3.6.1.65). Catalysed by (d)CTP diphosphatase: nudG (BZ23_1656).
- dUMP => dUDP. ATP + dUMP <=> ADP + dUDP (R02098, EC 2.7.4.9). Catalysed by dTMP kinase: tmk.
- dUMP => Deoxyuridine. dUMP + H2O <=> Deoxyuridine + Orthophosphate (R02102, EC 3.1.3.5, 3.1.3.89, 3.1.3.-). Catalysed by 5'-nucleotidase: BZ23_650; 5'/3'-nucleotidase: surE; 5'-nucleotidase: BZ23_673; 5'-deoxynucleotidase: BZ23_2170; pyrimidine 5'-nucleotidase: BZ23_1786; 5'-nucleotidase / UDP-sugar diphosphatase: BZ23_539.
- Deoxyuridine => dUMP. ATP + Deoxyuridine <=> ADP + dUMP (R02099, EC 2.7.1.21). Catalysed by thymidine kinase: BZ23_1667.
- dCMP => Deoxycytidine. dCMP + H2O <=> Deoxycytidine + Orthophosphate (R01664, EC 3.1.3.5, 3.1.3.89, 3.1.3.-). Catalysed by 5'-nucleotidase: BZ23_650; 5'/3'-nucleotidase: surE; 5'-nucleotidase: BZ23_673; 5'-deoxynucleotidase: BZ23_2170; pyrimidine 5'-nucleotidase: BZ23_1786; 5'-nucleotidase / UDP-sugar diphosphatase: BZ23_539.
- dCMP <=> dCDP. ATP + dCMP <=> ADP + dCDP (R01665, EC 2.7.4.25). Catalysed by CMP/dCMP kinase: cmk.
- Deoxycytidine => Deoxyuridine. Deoxycytidine + H2O <=> Deoxyuridine + Ammonia (R02485, EC 3.5.4.5). Catalysed by cytidine deaminase: cdd.
- dCTP => dUTP. dCTP + H2O <=> dUTP + Ammonia (R02325, EC 3.5.4.13). Catalysed by dCTP deaminase: dcd (BZ23_1154).
- dTMP => Thymidine. dTMP + H2O <=> Thymidine + Orthophosphate (R01569, EC 3.1.3.5, 3.1.3.89, 3.1.3.-). Catalysed by 5'-nucleotidase: BZ23_650; 5'/3'-nucleotidase: surE; 5'-nucleotidase: BZ23_673; 5'-deoxynucleotidase: BZ23_2170; pyrimidine 5'-nucleotidase: BZ23_1786; 5'-nucleotidase / UDP-sugar diphosphatase: BZ23_539.
- Thymidine => dTMP. ATP + Thymidine <=> ADP + dTMP (R01567, EC 2.7.1.21). Catalysed by thymidine kinase: BZ23_1667.
- dTMP => Thymine. dTMP + H2O <=> Thymine + 2-Deoxy-D-ribose 1-phosphate (R12956, EC 3.2.2.10). Catalysed by pyrimidine/purine-5'-nucleotide nucleosidase: BZ23_2607.
- Thymidine <=> Thymine. Thymidine + Orthophosphate <=> Thymine + 2-Deoxy-D-ribose 1-phosphate (R01570, EC 2.4.2.2, 2.4.2.4). Catalysed by thymidine phosphorylase: deoA (BZ23_57); purine/pyrimidine-nucleoside phosphorylase: BZ23_433.
- dTTP => dTMP. dTTP + H2O <=> dTMP + Diphosphate (R11323, EC 3.6.1.9, 3.6.1.-). Catalysed by nucleoside triphosphate diphosphatase: mazG (BZ23_229); nucleoside triphosphate pyrophosphatase: maf (BZ23_3161).
- Inosine <=> IMP. ATP + Inosine <=> ADP + IMP (R01131, EC 2.7.1.73). Catalysed by inosine kinase: gsk (BZ23_536).
- Adenosine <=> Adenine. Adenosine + Orthophosphate <=> Adenine + alpha-D-Ribose 1-phosphate (R01561, EC 2.4.2.1). Catalysed by purine-nucleoside phosphorylase: xapA; purine-nucleoside phosphorylase: deoD; purine-nucleoside/S-methyl-5'-thioadenosine phosphorylase / adenosine deaminase: BZ23_364; purine/pyrimidine-nucleoside phosphorylase: BZ23_433.
- Xanthine => Xanthosine 5'-phosphate. Xanthosine 5'-phosphate + Diphosphate <=> Xanthine + 5-Phospho-alpha-D-ribose 1-diphosphate (R02142, EC 2.4.2.22, 2.4.2.8). Catalysed by hypoxanthine phosphoribosyltransferase: hpt; xanthine phosphoribosyltransferase: gpt.
- Xanthosine 5'-phosphate => Xanthosine. Xanthosine 5'-phosphate + H2O <=> Xanthosine + Orthophosphate (R02719, EC 3.1.3.5). Catalysed by 5'-nucleotidase: BZ23_650; 5'/3'-nucleotidase: surE; 5'-nucleotidase / UDP-sugar diphosphatase: BZ23_539.
- Xanthosine <=> Xanthine. Xanthosine + Orthophosphate <=> Xanthine + alpha-D-Ribose 1-phosphate (R02297, EC 2.4.2.1). Catalysed by purine-nucleoside phosphorylase: xapA; purine-nucleoside phosphorylase: deoD; purine/pyrimidine-nucleoside phosphorylase: BZ23_433.
- ATP => AMP. ATP + H2O <=> AMP + Diphosphate (R00087, EC 3.6.1.9). Catalysed by nucleoside triphosphate diphosphatase: mazG.
- ATP => dATP. ATP + Formate <=> dATP + CO2 + H2O (R11634, EC 1.1.98.6). Catalysed by ribonucleoside-triphosphate reductase (formate): nrdD (BZ23_4166).
- GTP => GMP. GTP + H2O <=> GMP + Diphosphate (R00426, EC 3.6.1.9). Catalysed by nucleoside triphosphate diphosphatase: mazG.
- GTP => dGTP. GTP + Formate <=> dGTP + CO2 + H2O (R11633, EC 1.1.98.6). Catalysed by ribonucleoside-triphosphate reductase (formate): nrdD.
- UTP => UMP. UTP + H2O <=> UMP + Diphosphate (R00662, EC 3.6.1.9, 3.6.1.-). Catalysed by nucleoside triphosphate diphosphatase: mazG; nucleoside triphosphate pyrophosphatase: maf; UTP pyrophosphatase: BZ23_3068.
- UTP => dUTP. UTP + Formate <=> dUTP + CO2 + H2O (R11635, EC 1.1.98.6). Catalysed by ribonucleoside-triphosphate reductase (formate): nrdD.
- CTP => CMP. CTP + H2O <=> CMP + Diphosphate (R00515, EC 3.6.1.65, 3.6.1.9, 3.6.1.-). Catalysed by nucleoside triphosphate diphosphatase: mazG; nucleoside triphosphate pyrophosphatase: maf; (d)CTP diphosphatase: nudG.
- CTP => dCTP. CTP + Formate <=> dCTP + CO2 + H2O (R11636, EC 1.1.98.6). Catalysed by ribonucleoside-triphosphate reductase (formate): nrdD.
- Guanosine <=> GMP. ATP + Guanosine <=> ADP + GMP (R01228, EC 2.7.1.73). Catalysed by inosine kinase: gsk.
- XTP => Xanthosine 5'-phosphate. XTP + H2O <=> Xanthosine 5'-phosphate + Diphosphate (R02720, EC 3.6.1.66). Catalysed by XTP/dITP diphosphohydrolase: rdgB (BZ23_2782).
- dIDP <=> dITP. ATP + dIDP <=> ADP + dITP (R03530, EC 2.7.4.6). Catalysed by nucleoside-diphosphate kinase: ndk.
- dITP => 2'-Deoxyinosine 5'-phosphate. dITP + H2O <=> 2'-Deoxyinosine 5'-phosphate + Diphosphate (R03531, EC 3.6.1.66). Catalysed by XTP/dITP diphosphohydrolase: rdgB.
- 2'-Deoxyinosine 5'-phosphate => Deoxyinosine. 2'-Deoxyinosine 5'-phosphate + H2O <=> Deoxyinosine + Orthophosphate (R12958, EC 3.1.3.5, 3.1.3.89). Catalysed by 5'-nucleotidase: BZ23_650; 5'/3'-nucleotidase: surE; 5'-nucleotidase: BZ23_673; 5'-deoxynucleotidase: BZ23_2170; 5'-nucleotidase / UDP-sugar diphosphatase: BZ23_539.
- Deoxyinosine <=> Hypoxanthine. Deoxyinosine + Orthophosphate <=> Hypoxanthine + 2-Deoxy-D-ribose 1-phosphate (R02748, EC 2.4.2.1). Catalysed by purine-nucleoside phosphorylase: xapA; purine-nucleoside phosphorylase: deoD.
- XTP => XDP. XTP + H2O <=> XDP + Orthophosphate (R12589, EC 3.6.1.73). Catalysed by inosine/xanthosine triphosphatase: BZ23_71.
- ITP => IDP. ITP + H2O <=> IDP + Orthophosphate (R00719, EC 3.6.1.73). Catalysed by inosine/xanthosine triphosphatase: BZ23_71.
- IDP <=> ITP. ATP + IDP <=> ADP + ITP (R00722, EC 2.7.4.6). Catalysed by nucleoside-diphosphate kinase: ndk.
- dAMP <=> dADP. ATP + dAMP <=> ADP + dADP (R01547, EC 2.7.4.3). Catalysed by adenylate kinase: adk.
- dAMP => Deoxyadenosine. dAMP + H2O <=> Deoxyadenosine + Orthophosphate (R02088, EC 3.1.3.5, 3.1.3.89). Catalysed by 5'-nucleotidase: BZ23_650; 5'/3'-nucleotidase: surE; 5'-nucleotidase: BZ23_673; 5'-deoxynucleotidase: BZ23_2170; 5'-nucleotidase / UDP-sugar diphosphatase: BZ23_539.
- Deoxyadenosine => Deoxyinosine. Deoxyadenosine + H2O <=> Deoxyinosine + Ammonia (R02556, EC 3.5.4.4). Catalysed by adenosine deaminase: add.
- Deoxyadenosine <=> Adenine. Deoxyadenosine + Orthophosphate <=> Adenine + 2-Deoxy-D-ribose 1-phosphate (R02557, EC 2.4.2.1). Catalysed by purine-nucleoside phosphorylase: xapA; purine-nucleoside phosphorylase: deoD.

Modules complete in this genome:
- Adenine ribonucleotide biosynthesis, IMP => ADP,ATP (M00049)
- Guanine ribonucleotide biosynthesis, IMP => GDP,GTP (M00050)
- Pyrimidine ribonucleotide biosynthesis, UMP => UDP/UTP,CDP/CTP (M00052)
- Deoxyribonucleotide biosynthesis, ADP/GDP/CDP/UDP => dATP/dGTP/dCTP/dUTP (M00053)
- Pyrimidine deoxyribonucleotide biosynthesis, UDP => dTTP (M00938)
